# Cardiolipin Biosynthesis CL(16:1(9Z)/22:5(4Z,7Z,10Z,13Z,16Z)/18:0/20:5(5Z,8Z,11Z,14Z,17Z)) (SMP0288769)

Organism: Mus musculus
Category: Metabolite Pathway / Metabolic

## Description
Cardiolipin (CL) is an important component of the inner mitochondrial membrane where it constitutes about 20% of the total lipid composition. It is essential for the optimal function of numerous enzymes that are involved in mitochondrial energy metabolism (Wikipedia). Cardiolipin biosynthesis occurs mainly in the mitochondria, but there also exists an alternative synthesis route for CDP-diacylglycerol that takes place in the endoplasmic reticulum. This second route may supplement this pathway. All membrane-localized enzymes are coloured dark green in the image. First, dihydroxyacetone phosphate (or glycerone phosphate) from glycolysis is used by the cytosolic enzyme glycerol-3-phosphate dehydrogenase [NAD(+)] to synthesize sn-glycerol 3-phosphate. Second, the mitochondrial outer membrane enzyme glycerol-3-phosphate acyltransferase esterifies an acyl-group to the sn-1 position of sn-glycerol 3-phosphate to form 1-acyl-sn-glycerol 3-phosphate (lysophosphatidic acid or LPA). Third, the enzyme 1-acyl-sn-glycerol-3-phosphate acyltransferase converts LPA into phosphatidic acid (PA or 1,2-diacyl-sn-glycerol 3-phosphate) by esterifying an acyl-group to the sn-2 position of the glycerol backbone. PA is then transferred to the inner mitochondrial membrane to continue cardiolipin synthesis. Fourth, magnesium-dependent phosphatidate cytidylyltransferase catalyzes the conversion of PA into CDP-diacylglycerol. Fifth, CDP-diacylglycerol--glycerol-3-phosphate 3-phosphatidyltransferase synthesizes phosphatidylglycerophosphate (PGP). Sixth, phosphatidylglycerophosphatase and protein-tyrosine phosphatase dephosphorylates PGP to form phosphatidylglycerol (PG). Last, cardiolipin synthase catalyzes the synthesis of cardiolipin by transferring a phosphatidyl group from a second CDP-diacylglycerol to PG. It requires a divalent metal cation cofactor.

## Proteins
Glycerol-3-phosphate dehydrogenase [NAD(+)], cytoplasmic (Gpd1, P13707); Glycerol-3-phosphate dehydrogenase [NAD(+)], cytoplasmic (Gpd1, Q5DTS5); 1-Acyl-sn-glycerol-3-phosphate acyltransferase epsilon (Agpat5, Q9D1E8); 1-acyl-sn-glycerol-3-phosphate acyltransferase epsilon (Agpat5, Q8CGN6); Phosphatidate cytidylyltransferase 2 (Cds2, Q99L43); Phosphatidate cytidylyltransferase 2 (Cds2, Q6NSU1); CDP-diacylglycerol--glycerol-3-phosphate 3-phosphatidyltransferase, mitochondrial (Pgs1, Q8BHF7); CDP-diacylglycerol--glycerol-3-phosphate 3-phosphatidyltransferase, mitochondrial (Pgs1, Q8R4R7); Phosphatidylglycerophosphatase and protein-tyrosine phosphatase 1 (Ptpmt1, Q66GT5); Phosphatidylglycerophosphatase and protein-tyrosine phosphatase 1 (Ptpmt1, Q9D622); Glycerol-3-phosphate acyltransferase; Cardiolipin synthase

## Genes in the diagram
Gpam, Crls1

## Metabolites
CDP-DG(16:1(9Z)/22:5(4Z,7Z,10Z,13Z,16Z)); CDP-DG(18:0/20:5(5Z,8Z,11Z,14Z,17Z)); Coenzyme A; Cytidine monophosphate; Cytidine triphosphate; Dihydroxyacetone phosphate; Glycerol 3-phosphate; Hydrogen Ion; LysoPA(16:1(9Z)/0:0); NAD; NADH; Osbondoyl-CoA; PA(16:1(9Z)/22:5(4Z,7Z,10Z,13Z,16Z)); PG(16:0/16:0); PGP(16:1(9Z)/22:5(4Z,7Z,10Z,13Z,16Z)); Phosphate; Pyrophosphate; Water

## Reactions among these elements
1. Dihydroxyacetone phosphate + NADH => Glycerol 3-phosphate + NAD; catalyst: Glycerol-3-phosphate dehydrogenase [NAD(+)], cytoplasmic (Gpd1)
2. LysoPA(16:1(9Z)/0:0) + Osbondoyl-CoA => PA(16:1(9Z)/22:5(4Z,7Z,10Z,13Z,16Z)) + Coenzyme A; catalyst: 1-Acyl-sn-glycerol-3-phosphate acyltransferase epsilon (Agpat5)
3. Cytidine triphosphate + PA(16:1(9Z)/22:5(4Z,7Z,10Z,13Z,16Z)) => Pyrophosphate + CDP-DG(16:1(9Z)/22:5(4Z,7Z,10Z,13Z,16Z)); catalyst: Phosphatidate cytidylyltransferase 2 (Cds2)
4. CDP-DG(16:1(9Z)/22:5(4Z,7Z,10Z,13Z,16Z)) + Glycerol 3-phosphate => PGP(16:1(9Z)/22:5(4Z,7Z,10Z,13Z,16Z)) + Cytidine monophosphate; catalyst: CDP-diacylglycerol--glycerol-3-phosphate 3-phosphatidyltransferase, mitochondrial (Pgs1)

## References
PMID 3027100, PMID 3755721, PMID 3015943, PMID 1721057, PMID 16682971, PMID 16141072